A KEGG organism pathway
Organism: Chryseobacterium sp. KCF3-3 (Prokaryotes > Bacteria > Bacteroidota > Chryseobacterium)
Projected from a reference pathway through KEGG orthologs, so not all of it need apply to this organism.
Only part of this genome's gene assignments is listed here.

[Reaction sequence 1 (genes listed for only part of it)]
1) Acetyl-[acyl-carrier protein] + Malonyl-[acyl-carrier protein] => Acetoacetyl-[acp]. Acetyl-[acyl-carrier protein] + Malonyl-[acyl-carrier protein] <=> Acetoacetyl-[acp] + CO2 + Acyl-carrier protein (R04355, EC 2.3.1.179). Catalysed by 3-oxoacyl-[acyl-carrier-protein] synthase II: fabF_1 (KCF3NO3_09690).
2) Acetoacetyl-[acp] => (3R)-3-Hydroxybutanoyl-[acyl-carrier protein]. (3R)-3-Hydroxybutanoyl-[acyl-carrier protein] + NADP+ <=> Acetoacetyl-[acp] + NADPH + H+ (R04533, EC 1.1.1.100). Catalysed by 3-oxoacyl-[acyl-carrier protein] reductase: fabG_1 (KCF3NO3_11760), KCF3NO3_43980, KCF3NO3_44000.
3) (3R)-3-Hydroxybutanoyl-[acyl-carrier protein] => But-2-enoyl-[acyl-carrier protein]. Reaction R04428.
4) But-2-enoyl-[acyl-carrier protein] => Butyryl-[acp]. Reaction R04429 or R04430.
5) Butyryl-[acp] + Malonyl-[acyl-carrier protein] => 3-Oxohexanoyl-[acp]. Butyryl-[acp] + Malonyl-[acyl-carrier protein] <=> 3-Oxohexanoyl-[acp] + CO2 + Acyl-carrier protein (R04952, EC 2.3.1.179). Catalysed by 3-oxoacyl-[acyl-carrier-protein] synthase II: fabF_1.
6) 3-Oxohexanoyl-[acp] => (3R)-3-Hydroxyhexanoyl-[acyl-carrier protein]. (3R)-3-Hydroxyhexanoyl-[acyl-carrier protein] + NADP+ <=> 3-Oxohexanoyl-[acp] + NADPH + H+ (R04953, EC 1.1.1.100). Catalysed by 3-oxoacyl-[acyl-carrier protein] reductase: fabG_1, KCF3NO3_43980, KCF3NO3_44000.
7) (3R)-3-Hydroxyhexanoyl-[acyl-carrier protein] => trans-Hex-2-enoyl-[acp]. Reaction R04954.
8) trans-Hex-2-enoyl-[acp] => Hexanoyl-[acp]. Reaction R04955 or R04956.
9) Hexanoyl-[acp] + Malonyl-[acyl-carrier protein] => 3-Oxooctanoyl-[acp]. Hexanoyl-[acp] + Malonyl-[acyl-carrier protein] <=> 3-Oxooctanoyl-[acp] + CO2 + Acyl-carrier protein (R04957, EC 2.3.1.179). Catalysed by 3-oxoacyl-[acyl-carrier-protein] synthase II: fabF_1.
10) 3-Oxooctanoyl-[acp] => (3R)-3-Hydroxyoctanoyl-[acyl-carrier protein]. (3R)-3-Hydroxyoctanoyl-[acyl-carrier protein] + NADP+ <=> 3-Oxooctanoyl-[acp] + NADPH + H+ (R04536, EC 1.1.1.100). Catalysed by 3-oxoacyl-[acyl-carrier protein] reductase: fabG_1, KCF3NO3_43980, KCF3NO3_44000.
11) (3R)-3-Hydroxyoctanoyl-[acyl-carrier protein] => trans-Oct-2-enoyl-[acp]. Reaction R04537.
12) trans-Oct-2-enoyl-[acp] => Octanoyl-[acp]. Reaction R04958 or R04959.
13) Octanoyl-[acp] + Malonyl-[acyl-carrier protein] => 3-Oxodecanoyl-[acp]. Octanoyl-[acp] + Malonyl-[acyl-carrier protein] <=> 3-Oxodecanoyl-[acp] + CO2 + Acyl-carrier protein (R04960, EC 2.3.1.179). Catalysed by 3-oxoacyl-[acyl-carrier-protein] synthase II: fabF_1.
14) 3-Oxodecanoyl-[acp] => (3R)-3-Hydroxydecanoyl-[acyl-carrier protein]. (3R)-3-Hydroxydecanoyl-[acyl-carrier protein] + NADP+ <=> 3-Oxodecanoyl-[acp] + NADPH (R04534, EC 1.1.1.100). Catalysed by 3-oxoacyl-[acyl-carrier protein] reductase: fabG_1, KCF3NO3_43980, KCF3NO3_44000.
15) (3R)-3-Hydroxydecanoyl-[acyl-carrier protein] => trans-Dec-2-enoyl-[acp]. Reaction R04535.
16) trans-Dec-2-enoyl-[acp] => Decanoyl-[acp]. Reaction R04961 or R04962.
17) Decanoyl-[acp] + Malonyl-[acyl-carrier protein] => 3-Oxododecanoyl-[acp]. Decanoyl-[acp] + Malonyl-[acyl-carrier protein] <=> 3-Oxododecanoyl-[acp] + CO2 + Acyl-carrier protein (R04963, EC 2.3.1.179). Catalysed by 3-oxoacyl-[acyl-carrier-protein] synthase II: fabF_1.
18) 3-Oxododecanoyl-[acp] => (3R)-3-Hydroxydodecanoyl-[acyl-carrier protein]. (3R)-3-Hydroxydodecanoyl-[acyl-carrier protein] + NADP+ <=> 3-Oxododecanoyl-[acp] + NADPH + H+ (R04964, EC 1.1.1.100). Catalysed by 3-oxoacyl-[acyl-carrier protein] reductase: fabG_1, KCF3NO3_43980, KCF3NO3_44000.
19) (3R)-3-Hydroxydodecanoyl-[acyl-carrier protein] => trans-Dodec-2-enoyl-[acp]. Reaction R04965.
20) trans-Dodec-2-enoyl-[acp] => Dodecanoyl-[acyl-carrier protein]. Reaction R04724 or R04725.
21) Dodecanoyl-[acyl-carrier protein] + Malonyl-[acyl-carrier protein] => 3-Oxotetradecanoyl-[acp]. Dodecanoyl-[acyl-carrier protein] + Malonyl-[acyl-carrier protein] <=> 3-Oxotetradecanoyl-[acp] + CO2 + Acyl-carrier protein (R04726, EC 2.3.1.179). Catalysed by 3-oxoacyl-[acyl-carrier-protein] synthase II: fabF_1.
22) 3-Oxotetradecanoyl-[acp] => (3R)-3-Hydroxytetradecanoyl-[acyl-carrier protein]. (3R)-3-Hydroxytetradecanoyl-[acyl-carrier protein] + NADP+ <=> 3-Oxotetradecanoyl-[acp] + NADPH + H+ (R04566, EC 1.1.1.100). Catalysed by 3-oxoacyl-[acyl-carrier protein] reductase: fabG_1, KCF3NO3_43980, KCF3NO3_44000.
23) (3R)-3-Hydroxytetradecanoyl-[acyl-carrier protein] => trans-Tetradec-2-enoyl-[acp]. Reaction R04568.
24) trans-Tetradec-2-enoyl-[acp] => Tetradecanoyl-[acp]. Reaction R04966 or R04967.
25) Tetradecanoyl-[acp] + Malonyl-[acyl-carrier protein] => 3-Oxohexadecanoyl-[acp]. Tetradecanoyl-[acp] + Malonyl-[acyl-carrier protein] <=> 3-Oxohexadecanoyl-[acp] + CO2 + Acyl-carrier protein (R04968, EC 2.3.1.179). Catalysed by 3-oxoacyl-[acyl-carrier-protein] synthase II: fabF_1.
26) 3-Oxohexadecanoyl-[acp] => (3R)-3-Hydroxypalmitoyl-[acyl-carrier protein]. (3R)-3-Hydroxypalmitoyl-[acyl-carrier protein] + NADP+ <=> 3-Oxohexadecanoyl-[acp] + NADPH + H+ (R04543, EC 1.1.1.100). Catalysed by 3-oxoacyl-[acyl-carrier protein] reductase: fabG_1, KCF3NO3_43980, KCF3NO3_44000.
27) (3R)-3-Hydroxypalmitoyl-[acyl-carrier protein] => trans-Hexadec-2-enoyl-[acp]. Reaction R04544.
28) trans-Hexadec-2-enoyl-[acp] => Hexadecanoyl-[acp]. Reaction R04969 or R04970.

[Further reactions]
* 3-Oxohexanoyl-CoA <=> Butanoyl-CoA + Acetyl-CoA. Acetyl-CoA + Butanoyl-CoA <=> CoA + 3-Oxohexanoyl-CoA (R01177, EC 2.3.1.9). Catalysed by acetyl-CoA C-acetyltransferase: KCF3NO3_37010.
* Acetoacetyl-CoA <=> Acetyl-CoA. 2 Acetyl-CoA <=> CoA + Acetoacetyl-CoA (R00238, EC 2.3.1.9). Catalysed by acetyl-CoA C-acetyltransferase: KCF3NO3_37010.
* Acetyl-CoA => Malonyl-CoA. ATP + Acetyl-CoA + HCO3- <=> ADP + Orthophosphate + Malonyl-CoA (R00742, EC 6.4.1.2). Catalysed by acetyl-CoA carboxylase, biotin carboxylase subunit: accC (KCF3NO3_10550); acetyl-CoA carboxylase carboxyl transferase subunit beta: accD (KCF3NO3_16440); acetyl-CoA carboxylase biotin carboxyl carrier protein: accB (KCF3NO3_10540).
* Malonyl-CoA => Malonyl-[acyl-carrier protein]. Malonyl-CoA + Acyl-carrier protein <=> CoA + Malonyl-[acyl-carrier protein] (R01626, EC 2.3.1.39). Catalysed by [acyl-carrier-protein] S-malonyltransferase: fabD (KCF3NO3_19610).
* Hexadecanoyl-[acp] => 3-Oxostearoyl-[acp]. Hexadecanoyl-[acp] + Malonyl-[acyl-carrier protein] <=> 3-Oxostearoyl-[acp] + Acyl-carrier protein + CO2 (R07762, EC 2.3.1.179). Catalysed by 3-oxoacyl-[acyl-carrier-protein] synthase II: fabF_1.
* 3-Oxostearoyl-[acp] => (3R)-3-Hydroxyoctadecanoyl-[acyl-carrier protein]. 3-Oxostearoyl-[acp] + NADPH + H+ <=> (3R)-3-Hydroxyoctadecanoyl-[acyl-carrier protein] + NADP+ (R07763, EC 1.1.1.100). Catalysed by 3-oxoacyl-[acyl-carrier protein] reductase: fabG_1, KCF3NO3_43980, KCF3NO3_44000.

The pathway described above: Fatty acid metabolism - Chryseobacterium sp. KCF3-3
KEGG pathway chrk01212
Class: Pathway map

[Modules complete in this genome]
* Fatty acid biosynthesis, elongation (M00083)
